Folate biosynthesis in Dictyoglomus turgidum (strain Z-1310 / DSM 6724)
Subsystem of Path2Models BMID000000140352, a genome-scale metabolic model of Dictyoglomus turgidum (strain Z-1310 / DSM 6724). It holds 16 reactions and 11 genes.
The model assigns no subsystems; reactions are grouped by the KEGG pathway of their KEGG reaction, so a group may be only a fragment of its pathway. Arrows are two-way because the pipeline did not curate directions.

reaction | equation | compartment | EC | gene rule | PMID
7,8-dihydropteroate:L-glutamate ligase (ADP-forming) | H(+) + dihydrofolate(2-) + ADP + phosphate ⇌ ATP + L-glutamate + 7,8-dihydropteroate | intracellular | 6.3.2.12, 6.3.2.17 | Dtur_0758 or MetaCyc_GH4F_759_MONOMER | -
2-amino-4-hydroxy-6-hydroxymethyl-7,8-dihydropteridine-diphosphate:4-aminobenzoate 2-amino-4-hydroxydihydropteridine-6-methenyltransferase | 2-Amino-4-hydroxy-6-hydroxymethyl-7,8-dihydropteridine diphosphate + 4-aminobenzoate ⇌ diphosphate(3-) + 7,8-dihydropteroate | intracellular | 2.5.1.15 | Dtur_0616 or MetaCyc_GH4F_617_MONOMER | -
2-amino-4-hydroxy-6-hydroxymethyl-7,8-dihydropteridine:4-aminobenzoate 2-amino-4-hydroxydihydropteridine-6-methenyltransferase | H2O + 7,8-dihydropteroate ⇌ 4-aminobenzoate + 2-amino-6-(hydroxymethyl)-7,8-dihydropteridin-4-ol | intracellular | 2.5.1.15 | Dtur_0616 | -
ATP:2-amino-4-hydroxy-6-hydroxymethyl-7,8-dihydropteridine 6'-pyrophosphotransferase | H(+) + 2-Amino-4-hydroxy-6-hydroxymethyl-7,8-dihydropteridine diphosphate + AMP ⇌ ATP + 2-amino-6-(hydroxymethyl)-7,8-dihydropteridin-4-ol | intracellular | 2.7.6.3 | Dtur_0617 or MetaCyc_GH4F_618_MONOMER | -
2-amino-4-hydroxy-6-(D-erythro-1,2,3-trihydroxypropyl)-7,8-dihydropteridine glycolaldehyde-lyase | 7,8-dihydroneopterin ⇌ glycolaldehyde + 2-amino-6-(hydroxymethyl)-7,8-dihydropteridin-4-ol | intracellular | 4.1.2.25 | MetaCyc_GH4F_617_MONOMER | -
4-amino-4-deoxychorismate pyruvate-lyase | H(+) + pyruvate + 4-aminobenzoate ⇌ 4-amino-4-deoxychorismate(1-) | intracellular | 4.1.3.38 | MetaCyc_GH4F_879_MONOMER | -
chorismate:L-glutamine aminotransferase | chorismate(2-) + L-glutamine zwitterion ⇌ 4-amino-4-deoxychorismate(1-) + L-glutamate | intracellular | 2.6.1.85 | MetaCyc_GH4F_25_MONOMER | -
Tetrahydrofolyl-[Glu](n):L-glutamate gamma-ligase (ADP-forming) | Tetrahydrofolyl-[Glu](n) + ATP + L-glutamate ⇌ Tetrahydrofolyl-[Glu](n) + ADP + phosphate | intracellular | 6.3.2.17 | Dtur_0758 | -
Tetrahydrofolate:L-glutamate gamma-ligase (ADP-forming) | ATP + (6S)-5,6,7,8-tetrahydrofolate + L-glutamate ⇌ a tetrahydrofolate-glutamate + ADP + phosphate | intracellular | 6.3.2.17 | Dtur_0758 | -
R04638 | H2O + 7,8-dihydroneopterin 3'-triphosphate(4-) ⇌ H(+) + diphosphate(3-) + 7,8-dihydroneopterin 3'-phosphate(2-) | intracellular | 3.6.1.-, 3.6.1.n4 | - | -
R04621 | phosphate + 7,8-dihydroneopterin ⇌ 7,8-dihydroneopterin 3'-phosphate(2-) + H2O | intracellular | 3.6.1.- | - | -
7-aminomethyl-7-carbaguanine:NADP+ oxidoreductase | 3 H(+) + 7-cyano-7-deazaguanine + 2 NADPH ⇌ 7-ammoniomethyl-7-deazaguanine + 2 NADP(+) | intracellular | 1.7.1.13 | - | -
5,6,7,8-tetrahydrofolate:NADP+ oxidoreductase | H(+) + dihydrofolate(2-) + NADPH ⇌ NADP(+) + (6S)-5,6,7,8-tetrahydrofolate | intracellular | 1.5.1.3 | MetaCyc_GH4F_954_MONOMER | -
2-Amino-4-hydroxy-6-(erythro-1,2,3-trihydroxypropyl) dihydropteridine triphosphate phosphohydrolase (alkaline optimum) | 3 H2O + 7,8-dihydroneopterin 3'-triphosphate(4-) ⇌ 2 H(+) + 3 phosphate + 7,8-dihydroneopterin | intracellular | 3.1.3.1 | Dtur_0524 | -
2-amino-4-hydroxy-6-(erythro-1,2,3-trihydroxypropyl) dihydropteridine triphosphate lyase | H(+) + triphosphate(4-) + 6-pyruvoyl-5,6,7,8-tetrahydropterin ⇌ H(+) + 7,8-dihydroneopterin 3'-triphosphate(4-) | intracellular | 4.2.3.12 | Dtur_0614 | -
7,8-dihydroneopterin 3'-triphosphate acetaldehyde-lyase (6-carboxy-5,6,7,8-tetrahydropterin and triphosphate-forming) | H(+) + H2O + 7,8-dihydroneopterin 3'-triphosphate(4-) ⇌ 2 H(+) + 6-carboxy-5,6,7,8-tetrahydropterin + triphosphate(4-) + acetaldehyde | intracellular | 4.1.2.50 | Dtur_0614 | -